One subsystem of GCF_000154205.1_ASM15420v1_genomic (zimmmermann-kogadeeva-group/GEMsembler), a genome-scale metabolic model of an organism or community that the file does not name: 3 reactions and 5 genes.

1. GDP-mannose 4,6-hydro-lyase (GDP-4-dehydro-6-deoxy-D-mannose-forming), EC 4.2.1.47
   GDP-mannose → H2O + GDP-4-dehydro-D-rhamnose  (cytosol)
   Genes: NZ_DS362244.1_70466_69420 or NZ_DS362244.1_119763_118717 or NZ_DS362244.1_212941_213948

2. GDP-6-deoxy-D-mannose:NAD+ 4-oxidoreductase, EC 1.1.1.281, 1.1.1.187
   NAD + GDP-D-rhamnose ⇌ H+ + NADH + GDP-4-dehydro-D-rhamnose  (cytosol)
   Genes: NZ_DS362244.1_118645_117596 or NZ_DS362244.1_72463_71411

3. GDP-6-deoxy-D-mannose:NADP+ 4-oxidoreductase, EC 1.1.1.281, 1.1.1.187
   NADP + GDP-D-rhamnose ⇌ H+ + NADPH + GDP-4-dehydro-D-rhamnose  (cytosol)
   Genes: NZ_DS362244.1_118645_117596 or NZ_DS362244.1_72463_71411

Subsystem: GDP-D-rhamnose biosynthesis